temp_beforeGIMME (diCenzo-Lab/011_2023_Soybean_FBA): bja00680
Organism: an organism or community that the file does not name
18 reactions and 58 genes.
The model file names no subsystems; reactions are grouped by the subsystem or pathway that their identifiers have in BiGG, VMH, KEGG or MetaCyc, so a group may be only a fragment of its pathway.

- Bacteroid_ac + Bacteroid_atp → Bacteroid_actp + Bacteroid_adp in the cytosol. Bacteroid_ACKr, encoded by Bacteroid_bll2517 or Bacteroid_blr3458.
- Bacteroid_accoa + Bacteroid_pi ⇌ Bacteroid_actp + Bacteroid_coa in the cytosol. Bacteroid_PTAr, encoded by Bacteroid_blr3457.
- Bacteroid_ac + Bacteroid_atp + Bacteroid_coa → Bacteroid_accoa + Bacteroid_amp + Bacteroid_ppi in the cytosol. Bacteroid_ACS, encoded by Bacteroid_bll0975 or Bacteroid_bll7367 or Bacteroid_blr0107 or Bacteroid_blr0573 or Bacteroid_blr3958.
- Bacteroid_h2o2 + Bacteroid_meoh → Bacteroid_fald + 2 Bacteroid_h2o in the cytosol. Bacteroid_CAT2, encoded by Bacteroid_blr0778 and (Bacteroid_bll0292 or Bacteroid_blr6251).
- Bacteroid_fald + Bacteroid_gthrd ⇌ Bacteroid_hmgth in the cytosol. Bacteroid_FALGTHLs, encoded by Bacteroid_blr6216.
- Bacteroid_hmgth + Bacteroid_nad ⇌ Bacteroid_Sfglutth + Bacteroid_h + Bacteroid_nadh in the cytosol. Bacteroid_FALDH2, encoded by Bacteroid_bll7898 or Bacteroid_bll7981 or Bacteroid_blr6215.
- Bacteroid_Sfglutth + Bacteroid_h2o → Bacteroid_for + Bacteroid_gthrd + Bacteroid_h in the cytosol. Bacteroid_SFGTHi, encoded by Bacteroid_blr6186.
- Bacteroid_for + Bacteroid_nad ⇌ Bacteroid_co2 + Bacteroid_nadh in the cytosol. Bacteroid_FDH, encoded by (Bacteroid_bll3136 or Bacteroid_bll5478 or Bacteroid_blr2317) and (Bacteroid_bll3137 or Bacteroid_bll5476) and (Bacteroid_bll3138 or Bacteroid_bll5475) and Bacteroid_blr2316 and Bacteroid_bsl3134.
- Bacteroid_acceptor + Bacteroid_co + Bacteroid_h2o ⇌ Bacteroid_co2 + Bacteroid_donorh2 in the cytosol. Bacteroid_COOR, encoded by (Bacteroid_bll3376 or Bacteroid_bll5665 or Bacteroid_bll6238 or Bacteroid_blr0335 or Bacteroid_blr3352) and (Bacteroid_bll3968 or Bacteroid_bll5914 or Bacteroid_bll6237 or Bacteroid_bll7271 or Bacteroid_blr0336 or Bacteroid_blr3350) and (Bacteroid_bll5664 or Bacteroid_bll6239 or Bacteroid_blr0337 or Bacteroid_blr3351).
- Bacteroid_5mthf + Bacteroid_nadp ⇌ 2 Bacteroid_h + Bacteroid_mlthf + Bacteroid_nadph in the cytosol. Bacteroid_MTHFR3, encoded by Bacteroid_bll1419.
- Bacteroid_2pg ⇌ Bacteroid_h2o + Bacteroid_pep in the cytosol. Bacteroid_ENO, encoded by Bacteroid_bll4794.
- Bacteroid_atp + Bacteroid_h2o + Bacteroid_pyr → Bacteroid_amp + 2 Bacteroid_h + Bacteroid_pep + Bacteroid_pi in the cytosol. Bacteroid_PPS, encoded by Bacteroid_blr4655.
- Bacteroid_h2o + Bacteroid_pser__L → Bacteroid_pi + Bacteroid_ser__L in the cytosol. Bacteroid_PSP_L, encoded by Bacteroid_blr6505.
- Bacteroid_glx + Bacteroid_ser__L ⇌ Bacteroid_gly + Bacteroid_hpyr in the cytosol. Bacteroid_SGLYAT, encoded by Bacteroid_bll6037 or Bacteroid_bll6039 or Bacteroid_blr0373.
- 2 Bacteroid_MNXM169 + 2 Bacteroid_MNXM1 → 2 Bacteroid_MNXM178 + 2 Bacteroid_MNXM195 in the extracellular space. Bacteroid_FDXNH, encoded by Bacteroid_bll6944.
- Bacteroid_2pg ⇌ Bacteroid_3pg in the cytosol. Bacteroid_PGM, encoded by Bacteroid_blr0686.
- Bacteroid_3pg + Bacteroid_nad → Bacteroid_3php + Bacteroid_h + Bacteroid_nadh in the cytosol. Bacteroid_PGCDr, encoded by Bacteroid_bll2918 or Bacteroid_bll6549 or Bacteroid_bll6814 or Bacteroid_bll7401 or Bacteroid_bll7965 or Bacteroid_blr3173 or Bacteroid_blr4558 or Bacteroid_blr7063.
- Bacteroid_3php + Bacteroid_glu__L ⇌ Bacteroid_akg + Bacteroid_pser__L in the cytosol. Bacteroid_PSERTr, encoded by Bacteroid_bll7402.

Genes: Bacteroid_bll2517, Bacteroid_blr3458, Bacteroid_bll0975, Bacteroid_bll7367, Bacteroid_blr0107, Bacteroid_blr0573, Bacteroid_blr3958, Bacteroid_blr0778, Bacteroid_bll0292, Bacteroid_blr6251, Bacteroid_bll3376, Bacteroid_bll5665, Bacteroid_bll6238, Bacteroid_blr0335, Bacteroid_blr3352, Bacteroid_bll3968, Bacteroid_bll5914, Bacteroid_bll6237, Bacteroid_bll7271, Bacteroid_blr0336, Bacteroid_blr3350, Bacteroid_bll5664, Bacteroid_bll6239, Bacteroid_blr0337, Bacteroid_blr3351, Bacteroid_bll4794, Bacteroid_bll7898, Bacteroid_bll7981, Bacteroid_blr6215, Bacteroid_blr6216, Bacteroid_bll3136, Bacteroid_bll5478, Bacteroid_blr2317, Bacteroid_bll3137, Bacteroid_bll5476, Bacteroid_bll3138, Bacteroid_bll5475, Bacteroid_blr2316, Bacteroid_bsl3134, Bacteroid_bll6944, Bacteroid_bll1419, Bacteroid_bll2918, Bacteroid_bll6549, Bacteroid_bll6814, Bacteroid_bll7401, Bacteroid_bll7965, Bacteroid_blr3173, Bacteroid_blr4558, Bacteroid_blr7063, Bacteroid_blr0686, Bacteroid_blr4655, Bacteroid_bll7402, Bacteroid_blr6505, Bacteroid_blr3457, Bacteroid_blr6186, Bacteroid_bll6037, Bacteroid_bll6039, Bacteroid_blr0373